A KEGG organism pathway
Organism: Pseudarthrobacter phenanthrenivorans (Prokaryotes > Bacteria > Actinomycetota > Pseudarthrobacter)
Derived from the reference map by orthology, which does not show that the pathway is active here.

Reaction sequence 1:
Step 1: ADP => dADP. dADP + Thioredoxin disulfide + H2O <=> Thioredoxin + ADP (R02017, EC 1.17.4.1). Catalysed by ribonucleoside-diphosphate reductase alpha chain: Asphe3_21410; ribonucleoside-diphosphate reductase beta chain: Asphe3_21400.
Step 2: dADP <=> dATP. ATP + dADP <=> ADP + dATP (R01137, EC 2.7.4.6). Catalysed by nucleoside-diphosphate kinase: Asphe3_22700.
Step 3: New starting compound: GDP => dGDP. dGDP + Thioredoxin disulfide + H2O <=> GDP + Thioredoxin (R02019, EC 1.17.4.1). Catalysed by ribonucleoside-diphosphate reductase alpha chain: Asphe3_21410; ribonucleoside-diphosphate reductase beta chain: Asphe3_21400.
Step 4: dGDP <=> dGTP. ATP + dGDP <=> ADP + dGTP (R01857, EC 2.7.4.6). Catalysed by nucleoside-diphosphate kinase: Asphe3_22700.
Step 5: New starting compound: CDP => dCDP. dCDP + Thioredoxin disulfide + H2O <=> Thioredoxin + CDP (R02024, EC 1.17.4.1). Catalysed by ribonucleoside-diphosphate reductase alpha chain: Asphe3_21410; ribonucleoside-diphosphate reductase beta chain: Asphe3_21400.
Step 6: dCDP <=> dCTP. ATP + dCDP <=> ADP + dCTP (R02326, EC 2.7.4.6). Catalysed by nucleoside-diphosphate kinase: Asphe3_22700.
Step 7: New starting compound: UDP <=> dUDP. dUDP + Thioredoxin disulfide + H2O <=> Thioredoxin + UDP (R02018, EC 1.17.4.1). Catalysed by ribonucleoside-diphosphate reductase alpha chain: Asphe3_21410; ribonucleoside-diphosphate reductase beta chain: Asphe3_21400.
Step 8: dUDP <=> dUTP. ATP + dUDP <=> ADP + dUTP (R02331, EC 2.7.4.6). Catalysed by nucleoside-diphosphate kinase: Asphe3_22700.

Reaction sequence 2:
Step 1: UDP <=> dUDP. Reaction R02018 (Asphe3_21410, Asphe3_21400), as in step 7 of reaction sequence 1.
Step 2: dUDP <=> dUTP. Reaction R02331 (Asphe3_22700), as in step 8 of reaction sequence 1.
Step 3: dUTP => dUMP. dUTP + H2O <=> dUMP + Diphosphate (R02100, EC 3.6.1.23). Catalysed by dUTP diphosphatase: Asphe3_16100.
Step 4: dUMP => dTMP. dUMP + 5,10-Methylenetetrahydrofolate <=> Dihydrofolate + dTMP (R02101, EC 2.1.1.45). Catalysed by thymidylate synthase: Asphe3_28600.
Step 5: dTMP => dTDP. ATP + dTMP <=> ADP + dTDP (R02094, EC 2.7.4.9). Catalysed by dTMP kinase: Asphe3_07560, Asphe3_35530.
Step 6: dTDP <=> dTTP. ATP + dTDP <=> ADP + dTTP (R02093, EC 2.7.4.6). Catalysed by nucleoside-diphosphate kinase: Asphe3_22700.

Reaction sequence 3:
Step 1: IMP => Xanthosine 5'-phosphate. IMP + NAD+ + H2O <=> Xanthosine 5'-phosphate + NADH + H+ (R01130, EC 1.1.1.205). Catalysed by IMP dehydrogenase: Asphe3_27190, Asphe3_27210.
Step 2: Xanthosine 5'-phosphate => GMP. ATP + Xanthosine 5'-phosphate + Ammonia <=> AMP + Diphosphate + GMP (R01230, EC 6.3.5.2). Catalysed by GMP synthase (glutamine-hydrolysing): Asphe3_12800, Asphe3_27140. Alternatively: ATP + Xanthosine 5'-phosphate + L-Glutamine + H2O <=> AMP + Diphosphate + GMP + L-Glutamate (R01231, EC 6.3.5.2). Catalysed by GMP synthase (glutamine-hydrolysing): Asphe3_12800, Asphe3_27140.
Step 3: GMP <=> GDP. ATP + GMP <=> ADP + GDP (R00332, EC 2.7.4.8). Catalysed by guanylate kinase: Asphe3_19890.
Step 4: GDP <=> GTP. ATP + GDP <=> ADP + GTP (R00330, EC 2.7.4.6). Catalysed by nucleoside-diphosphate kinase: Asphe3_22700.

Reaction sequence 4:
Step 1: UMP <=> UDP. ATP + UMP <=> ADP + UDP (R00158, EC 2.7.4.22). Catalysed by uridylate kinase: Asphe3_13590.
Step 2: UDP <=> UTP. ATP + UDP <=> ADP + UTP (R00156, EC 2.7.4.6). Catalysed by nucleoside-diphosphate kinase: Asphe3_22700.
Step 3: UTP => CTP. ATP + UTP + Ammonia <=> ADP + Orthophosphate + CTP (R00571, EC 6.3.4.2). Catalysed by CTP synthase: Asphe3_15000. Alternatively: ATP + UTP + L-Glutamine + H2O <=> ADP + Orthophosphate + CTP + L-Glutamate (R00573, EC 6.3.4.2). Catalysed by CTP synthase: Asphe3_15000.
Step 4: CTP <=> CDP. ATP + CDP <=> ADP + CTP (R00570, EC 2.7.4.6). Catalysed by nucleoside-diphosphate kinase: Asphe3_22700.

Reaction sequence 5:
Step 1: IMP => N6-(1,2-Dicarboxyethyl)-AMP. GTP + IMP + L-Aspartate <=> GDP + Orthophosphate + N6-(1,2-Dicarboxyethyl)-AMP (R01135, EC 6.3.4.4). Catalysed by adenylosuccinate synthase: Asphe3_05540.
Step 2: N6-(1,2-Dicarboxyethyl)-AMP => AMP. N6-(1,2-Dicarboxyethyl)-AMP <=> Fumarate + AMP (R01083, EC 4.3.2.2). Catalysed by adenylosuccinate lyase: Asphe3_38580.
Step 3: AMP <=> ADP. ATP + AMP <=> 2 ADP (R00127, EC 2.7.4.3). Catalysed by adenylate kinase: Asphe3_27930, Asphe3_33690, Asphe3_39810.
Step 4: ADP <=> ATP. ATP + NDP <=> ADP + Nucleoside triphosphate (R00331, EC 2.7.4.6). Catalysed by nucleoside-diphosphate kinase: Asphe3_22700.

Reaction sequence 6 (genes listed for only part of it):
Step 1: AMP => IMP. Reaction R00181. No gene is listed for this step.
Step 2: IMP => Inosine. IMP + H2O <=> Inosine + Orthophosphate (R01126, EC 3.1.3.5). Catalysed by 5'-nucleotidase: Asphe3_07350; 5'-nucleotidase: Asphe3_05480.
Step 3: From the substrate of step 1: AMP => Adenosine. AMP + H2O <=> Adenosine + Orthophosphate (R00183, EC 3.1.3.5). Catalysed by 5'-nucleotidase: Asphe3_07350; 5'-nucleotidase: Asphe3_05480.
Step 4: Adenosine => Inosine. Adenosine + H2O <=> Inosine + Ammonia (R01560, EC 3.5.4.4). Catalysed by adenosine deaminase: Asphe3_11770; purine-nucleoside/S-methyl-5'-thioadenosine phosphorylase / adenosine deaminase: Asphe3_15560.
Step 5: Inosine <=> Hypoxanthine. Inosine + Orthophosphate <=> Hypoxanthine + alpha-D-Ribose 1-phosphate (R01863, EC 2.4.2.1). Catalysed by purine-nucleoside phosphorylase: Asphe3_12660; purine-nucleoside/S-methyl-5'-thioadenosine phosphorylase / adenosine deaminase: Asphe3_15560.
Step 6: Hypoxanthine => Xanthine. Reaction R01768 or R01769. No gene is listed for this step.
Step 7: Xanthine => Urate. Reaction R02103 or R02107. No gene is listed for this step.

Reaction sequence 7 (genes listed for only part of it):
Step 1: GMP => Guanosine. GMP + H2O <=> Guanosine + Orthophosphate (R01227, EC 3.1.3.5). Catalysed by 5'-nucleotidase: Asphe3_07350; 5'-nucleotidase: Asphe3_05480.
Step 2: Guanosine <=> Guanine. Guanosine + Orthophosphate <=> Guanine + alpha-D-Ribose 1-phosphate (R02147, EC 2.4.2.1). Catalysed by purine-nucleoside phosphorylase: Asphe3_12660; purine-nucleoside/S-methyl-5'-thioadenosine phosphorylase / adenosine deaminase: Asphe3_15560.
Step 3: Guanine => Xanthine. Guanine + H2O <=> Xanthine + Ammonia (R01676, EC 3.5.4.3). Catalysed by guanine deaminase: Asphe3_14080, Asphe3_33420.
Step 4: Xanthine => Urate. Reaction R02103 or R02107. No gene is listed for this step.

Further reactions:
* Adenine => Hypoxanthine. Adenine + H2O <=> Hypoxanthine + Ammonia (R01244, EC 3.5.4.2). Catalysed by adenine deaminase: Asphe3_09180.
* Hypoxanthine => IMP. IMP + Diphosphate <=> Hypoxanthine + 5-Phospho-alpha-D-ribose 1-diphosphate (R01132, EC 2.4.2.8). Catalysed by hypoxanthine phosphoribosyltransferase: Asphe3_02870.
* dGTP => Deoxyguanosine. dGTP + H2O <=> Deoxyguanosine + Triphosphate (R01856, EC 3.1.5.1). Catalysed by dGTPase: Asphe3_13430.
* dGMP => Deoxyguanosine. dGMP + H2O <=> Deoxyguanosine + Orthophosphate (R01968, EC 3.1.3.5). Catalysed by 5'-nucleotidase: Asphe3_07350; 5'-nucleotidase: Asphe3_05480.
* Deoxyguanosine <=> Guanine. Deoxyguanosine + Orthophosphate <=> Guanine + 2-Deoxy-D-ribose 1-phosphate (R01969, EC 2.4.2.1). Catalysed by purine-nucleoside phosphorylase: Asphe3_12660.
* Guanine => GMP. GMP + Diphosphate <=> Guanine + 5-Phospho-alpha-D-ribose 1-diphosphate (R01229, EC 2.4.2.8). Catalysed by hypoxanthine phosphoribosyltransferase: Asphe3_02870.
* dGMP <=> dGDP. ATP + dGMP <=> ADP + dGDP (R02090, EC 2.7.4.8). Catalysed by guanylate kinase: Asphe3_19890.
* Cytosine => Uracil. Cytosine + H2O <=> Uracil + Ammonia (R00974, EC 3.5.4.1). Catalysed by cytosine/creatinine deaminase: Asphe3_34960.
* Uracil => UMP. UMP + Diphosphate <=> Uracil + 5-Phospho-alpha-D-ribose 1-diphosphate (R00966, EC 2.4.2.9). Catalysed by uracil phosphoribosyltransferase: Asphe3_07060; pyrimidine operon attenuation protein / uracil phosphoribosyltransferase: Asphe3_19970.
* UMP => Uridine. UMP + H2O <=> Uridine + Orthophosphate (R00963, EC 3.1.3.5). Catalysed by 5'-nucleotidase: Asphe3_07350; 5'-nucleotidase: Asphe3_05480.
* CMP => Cytidine. CMP + H2O <=> Cytidine + Orthophosphate (R00511, EC 3.1.3.5). Catalysed by 5'-nucleotidase: Asphe3_07350; 5'-nucleotidase: Asphe3_05480.
* CMP <=> CDP. ATP + CMP <=> ADP + CDP (R00512, EC 2.7.4.25). Catalysed by CMP/dCMP kinase: Asphe3_15170.
* Cytidine => Uridine. Cytidine + H2O <=> Uridine + Ammonia (R01878, EC 3.5.4.5). Catalysed by cytidine deaminase: Asphe3_11730.
* dUMP => dUDP. ATP + dUMP <=> ADP + dUDP (R02098, EC 2.7.4.9). Catalysed by dTMP kinase: Asphe3_07560, Asphe3_35530.
* dUMP => Deoxyuridine. dUMP + H2O <=> Deoxyuridine + Orthophosphate (R02102, EC 3.1.3.5). Catalysed by 5'-nucleotidase: Asphe3_07350; 5'-nucleotidase: Asphe3_05480.
* Deoxyuridine => dUMP. ATP + Deoxyuridine <=> ADP + dUMP (R02099, EC 2.7.1.21). Catalysed by thymidine kinase: Asphe3_16060.
* dCMP => Deoxycytidine. dCMP + H2O <=> Deoxycytidine + Orthophosphate (R01664, EC 3.1.3.5). Catalysed by 5'-nucleotidase: Asphe3_07350; 5'-nucleotidase: Asphe3_05480.
* dCMP <=> dCDP. ATP + dCMP <=> ADP + dCDP (R01665, EC 2.7.4.25). Catalysed by CMP/dCMP kinase: Asphe3_15170.
* Deoxycytidine => Deoxyuridine. Deoxycytidine + H2O <=> Deoxyuridine + Ammonia (R02485, EC 3.5.4.5). Catalysed by cytidine deaminase: Asphe3_11730.
* dCTP => dUTP. dCTP + H2O <=> dUTP + Ammonia (R02325, EC 3.5.4.13). Catalysed by dCTP deaminase: Asphe3_37280.
* dTMP => Thymidine. dTMP + H2O <=> Thymidine + Orthophosphate (R01569, EC 3.1.3.5). Catalysed by 5'-nucleotidase: Asphe3_07350; 5'-nucleotidase: Asphe3_05480.
* Thymidine => dTMP. ATP + Thymidine <=> ADP + dTMP (R01567, EC 2.7.1.21). Catalysed by thymidine kinase: Asphe3_16060.
* dTTP => dTMP. dTTP + H2O <=> dTMP + Diphosphate (R11323, EC 3.6.1.-). Catalysed by nucleoside triphosphate pyrophosphatase: Asphe3_12830.
* Inosine => Hypoxanthine. Inosine + H2O <=> Hypoxanthine + D-Ribose (R01770, EC 3.2.2.1). Catalysed by purine nucleosidase: Asphe3_16230.
* Adenosine => Adenine. Adenosine + H2O <=> Adenine + D-Ribose (R01245, EC 3.2.2.1). Catalysed by purine nucleosidase: Asphe3_16230.
* Adenosine <=> Adenine. Adenosine + Orthophosphate <=> Adenine + alpha-D-Ribose 1-phosphate (R01561, EC 2.4.2.1). Catalysed by purine-nucleoside phosphorylase: Asphe3_12660; purine-nucleoside/S-methyl-5'-thioadenosine phosphorylase / adenosine deaminase: Asphe3_15560.
* Xanthine => Xanthosine 5'-phosphate. Xanthosine 5'-phosphate + Diphosphate <=> Xanthine + 5-Phospho-alpha-D-ribose 1-diphosphate (R02142, EC 2.4.2.8). Catalysed by hypoxanthine phosphoribosyltransferase: Asphe3_02870.
* Xanthosine 5'-phosphate => Xanthosine. Xanthosine 5'-phosphate + H2O <=> Xanthosine + Orthophosphate (R02719, EC 3.1.3.5). Catalysed by 5'-nucleotidase: Asphe3_07350; 5'-nucleotidase: Asphe3_05480.
* Xanthosine => Xanthine. Xanthosine + H2O <=> Xanthine + D-Ribose (R02143, EC 3.2.2.1). Catalysed by purine nucleosidase: Asphe3_16230.
* Xanthosine <=> Xanthine. Xanthosine + Orthophosphate <=> Xanthine + alpha-D-Ribose 1-phosphate (R02297, EC 2.4.2.1). Catalysed by purine-nucleoside phosphorylase: Asphe3_12660.
* UTP => UMP. UTP + H2O <=> UMP + Diphosphate (R00662, EC 3.6.1.-). Catalysed by nucleoside triphosphate pyrophosphatase: Asphe3_12830.
* CTP => CMP. CTP + H2O <=> CMP + Diphosphate (R00515, EC 3.6.1.-). Catalysed by nucleoside triphosphate pyrophosphatase: Asphe3_12830.
* Guanosine => Guanine. Guanosine + H2O <=> Guanine + D-Ribose (R01677, EC 3.2.2.1). Catalysed by purine nucleosidase: Asphe3_16230.
* XTP => Xanthosine 5'-phosphate. XTP + H2O <=> Xanthosine 5'-phosphate + Diphosphate (R02720, EC 3.6.1.66). Catalysed by XTP/dITP diphosphohydrolase: Asphe3_24420.
* dIDP <=> dITP. ATP + dIDP <=> ADP + dITP (R03530, EC 2.7.4.6). Catalysed by nucleoside-diphosphate kinase: Asphe3_22700.
* dITP => 2'-Deoxyinosine 5'-phosphate. dITP + H2O <=> 2'-Deoxyinosine 5'-phosphate + Diphosphate (R03531, EC 3.6.1.66). Catalysed by XTP/dITP diphosphohydrolase: Asphe3_24420.
* 2'-Deoxyinosine 5'-phosphate => Deoxyinosine. 2'-Deoxyinosine 5'-phosphate + H2O <=> Deoxyinosine + Orthophosphate (R12958, EC 3.1.3.5). Catalysed by 5'-nucleotidase: Asphe3_07350; 5'-nucleotidase: Asphe3_05480.
* Deoxyinosine <=> Hypoxanthine. Deoxyinosine + Orthophosphate <=> Hypoxanthine + 2-Deoxy-D-ribose 1-phosphate (R02748, EC 2.4.2.1). Catalysed by purine-nucleoside phosphorylase: Asphe3_12660.
* IDP <=> ITP. ATP + IDP <=> ADP + ITP (R00722, EC 2.7.4.6). Catalysed by nucleoside-diphosphate kinase: Asphe3_22700.
* dAMP <=> dADP. ATP + dAMP <=> ADP + dADP (R01547, EC 2.7.4.3). Catalysed by adenylate kinase: Asphe3_27930, Asphe3_33690, Asphe3_39810.
* dAMP => Deoxyadenosine. dAMP + H2O <=> Deoxyadenosine + Orthophosphate (R02088, EC 3.1.3.5). Catalysed by 5'-nucleotidase: Asphe3_07350; 5'-nucleotidase: Asphe3_05480.
* Deoxyadenosine => Deoxyinosine. Deoxyadenosine + H2O <=> Deoxyinosine + Ammonia (R02556, EC 3.5.4.4). Catalysed by adenosine deaminase: Asphe3_11770.
* Deoxyadenosine <=> Adenine. Deoxyadenosine + Orthophosphate <=> Adenine + 2-Deoxy-D-ribose 1-phosphate (R02557, EC 2.4.2.1). Catalysed by purine-nucleoside phosphorylase: Asphe3_12660.

This pathway is Nucleotide metabolism - Pseudarthrobacter phenanthrenivorans.
KEGG pathway apn01232
Class: Pathway map

Modules complete in this genome:
* Adenine ribonucleotide biosynthesis, IMP => ADP,ATP (M00049)
* Guanine ribonucleotide biosynthesis, IMP => GDP,GTP (M00050)
* Pyrimidine ribonucleotide biosynthesis, UMP => UDP/UTP,CDP/CTP (M00052)
* Deoxyribonucleotide biosynthesis, ADP/GDP/CDP/UDP => dATP/dGTP/dCTP/dUTP (M00053)
* Pyrimidine deoxyribonucleotide biosynthesis, UDP => dTTP (M00938)
